Vitamin B2 metabolism in Paraprevotella xylaniphila YIT 11841
Subsystem of AGORA 1.03 Paraprevotella xylaniphila YIT 11841, a genome-scale metabolic model of Paraprevotella xylaniphila YIT 11841. It holds 13 reactions and 12 genes.

1. 3,4-Dihydroxy-2-butanone-4-phosphate synthase (DB4PS), EC 4.1.99.12
   D-ribulose 5-phosphate(2-) → 3,4-dihydroxy-2-butanone 4-phosphate + Formate + H+  (cytosol)
   Genes: 762982.3.peg.2187

2. riboflavin synthase (RBFSa), EC 2.5.1.78, 2.5.1.9
   4-(1-D-Ribitylamino)-5-aminouracil + 3,4-dihydroxy-2-butanone 4-phosphate → 6,7-Dimethyl-8-(1-D-ribityl)lumazine + 2 H2O + phosphate  (cytosol)

3. riboflavin synthase (RBFSb), EC 2.5.1.9
   2 6,7-Dimethyl-8-(1-D-ribityl)lumazine → 4-(1-D-Ribitylamino)-5-aminouracil + Riboflavin  (cytosol)
   Genes: 762982.3.peg.713

4. flavin reductase (NAD) (FLVRx), EC 1.5.1.36, 1.5.1.41
   H+ + NADH + Riboflavin → NAD+ + Reduced riboflavin  (cytosol)
   Genes: g.3278.peg.959

5. Riboflavin Kinase (RBFK), EC 2.7.1.26
   ATP + Riboflavin → ADP + FMN + H+  (cytosol)
   Genes: 762982.3.peg.1624

6. FMN Adenylyltransferase (FMNAT), EC 2.7.7.2
   ATP + FMN + H+ → FAD + Diphosphate  (cytosol)
   Genes: 762982.3.peg.1624

7. GTP cyclohydrolase II (GTPCII)
   GTP + 3 H2O → 2,5-Diamino-6-hydroxy-4-(5-phosphoribosylamino)-pyrimidine + Formate + 2 H+ + Diphosphate  (cytosol)
   Genes: g.3278.peg.1358

8. diaminohydroxyphosphoribosylaminopyrimidine deaminase (DHPPDA)
   2,5-Diamino-6-hydroxy-4-(5-phosphoribosylamino)-pyrimidine + H2O + H+ → 5-Amino-6-(5-phosphoribosylamino)uracil + Ammonium  (cytosol)
   Genes: (g.3278.peg.537 and g.3278.peg.537) or g.3278.peg.2486

9. 5-amino-6-(5-phosphoribosylamino)uracil reductase (APRAUR), EC 1.1.1.193
   5-Amino-6-(5-phosphoribosylamino)uracil + H+ + NADPH → 5-Amino-6-(5-phosphoribitylamino)uracil + NADP+  (cytosol)
   Genes: 762982.3.peg.1197

10. GTP cyclohydrolase II (25drapp) (GTPCII2), EC 3.5.4.25
   GTP + 3 H2O → 2,5-Diamino-6-(ribosylamino)-4-(3H)-pyrimidinone 5-phosphate + Formate + 2 H+ + Diphosphate  (cytosol)
   Genes: 762982.3.peg.2187

11. diaminohydroxyphosphoribosylaminopryrimidine deaminase (25drapp) (DHPPDA2), EC 3.5.4.26
   2,5-Diamino-6-(ribosylamino)-4-(3H)-pyrimidinone 5-phosphate + H2O + H+ → 5-Amino-6-(5-phosphoribosylamino)uracil + Ammonium  (cytosol)
   Genes: 762982.3.peg.1197

12. GTP diphosphokinase (GTPDPK), EC 2.7.6.5
   ATP + GTP → AMP + Guanosine 3-diphosphate 5-triphosphate + H+  (cytosol)
   Genes: g.3278.peg.2895 or g.3278.peg.2373

13. 5-Nucleotidase (dTMP) (NTD5_a), EC 3.1.3.35, 3.1.3.5, 3.1.3.89
   H2O + NMN → phosphate + N-Ribosylnicotinamide  (cytosol)
   Genes: g.3278.peg.1458 or g.3278.peg.1688

Genes: 762982.3.peg.1197, 762982.3.peg.2187, g.3278.peg.537, g.3278.peg.2486, g.3278.peg.959, 762982.3.peg.1624, g.3278.peg.1358, g.3278.peg.2895, g.3278.peg.2373, g.3278.peg.1458, g.3278.peg.1688, 762982.3.peg.713